AGORA2 Acinetobacter baumannii IS 58: Lysine metabolism
Organism: Acinetobacter baumannii IS 58
10 reactions and 15 genes.

1. 4-hydroxy-tetrahydrodipicolinate synthase
   L-Aspartate 4-semialdehyde + Pyruvate ⇌ 4-hydroxy-tetrahydrodipicolinate + H2O + H+  (cytosol)
   Genes: 903914.3.1701.peg or 903914.3.582.peg

2. 4-hydroxy-tetrahydrodipicolinate reductase
   4-hydroxy-tetrahydrodipicolinate + H+ + NADH ⇌ H2O + NAD+ + 2,3,4,5-Tetrahydrodipicolinate  (cytosol)
   Genes: 903914.3.560.peg

3. tetrahydrodipicolinate succinylase, EC 2.3.1.117
   H2O + Succinyl-CoA + 2,3,4,5-Tetrahydrodipicolinate → CoA + N-Succinyl-2-L-amino-6-oxoheptanedioate  (cytosol)
   Genes: 903914.3.3048.peg
   MetaNetX MNXR5036

4. succinyldiaminopimelate transaminase, EC 2.6.1.17
   2-Oxoglutarate + N-Succinyl-LL-2,6-diaminoheptanedioate ⇌ L-glutamate + N-Succinyl-2-L-amino-6-oxoheptanedioate  (cytosol)
   Genes: 903914.3.2179_9.peg
   MetaNetX MNXR32377

5. Acetyl-L,L-diaminopimelate aminotransferase, EC 2.6.1.-
   2-Oxoglutarate + N6-Acetyl-LL-2,6-diaminoheptanedioate ⇌ N Acetyl L 2 amino 6 oxopimelate + L-glutamate  (cytosol)
   Genes: 903914.3.1546.peg or 903914.3.3064.peg or 903914.3.3842.peg
   MetaNetX MNXR36038

6. N-acetyl-L,L-diaminopimelate deacetylase irreversible
   H2O + N6-Acetyl-LL-2,6-diaminoheptanedioate → LL-2,6-Diaminoheptanedioate + Acetate  (cytosol)
   Genes: 903914.3.3109_17.peg

7. diaminopimelate epimerase, EC 5.1.1.7
   LL-2,6-Diaminoheptanedioate ⇌ meso-2,6-Diaminoheptanedioate  (cytosol)
   Genes: ACINIS58_RS20085
   MetaNetX MNXR1432

8. diaminopimelate decarboxylase, EC 4.1.1.20
   meso-2,6-Diaminoheptanedioate + H+ → CO2 + L-lysine  (cytosol)
   Genes: 903914.3.2423_22.peg or 903914.3.3286_22.peg or 903914.3.3730_21.peg
   MetaNetX MNXR1430

9. Lysine 2,3-aminomutase (EC 5.4.3.2)
   L-lysine ⇌ (3S)-3,6-Diaminohexanoate  (cytosol)
   Genes: ACINIS58_RS19195
   MetaNetX MNXR3345

10. succinyl-diaminopimelate desuccinylase, EC 3.5.1.18
   H2O + N-Succinyl-LL-2,6-diaminoheptanedioate → LL-2,6-Diaminoheptanedioate + Succinate  (cytosol)
   Genes: 903914.3.3508.peg
   MetaNetX MNXR4792

Genes: 903914.3.560.peg, 903914.3.1701.peg, 903914.3.582.peg, 903914.3.1546.peg, 903914.3.3064.peg, 903914.3.3842.peg, 903914.3.3109_17.peg, 903914.3.2423_22.peg, 903914.3.3286_22.peg, 903914.3.3730_21.peg, ACINIS58_RS20085, ACINIS58_RS19195, 903914.3.3508.peg, 903914.3.2179_9.peg, 903914.3.3048.peg